One subsystem of iAI563 (jopark/moorella_yarrowia), a genome-scale metabolic model of an organism or community that the file does not name: 4 reactions and 12 genes.

1. 5,10-methylenetetrahydrofolate reductase (Ferredoxin) Electron bifurcating, EC 1.5.1.20
   5-10-Methylenetetrahydrofolate + Proton + 2 Nicotinamideadeninedinucleotide-reduced + Oxidized-ferredoxin <=> 5-Methyltetrahydrofolate + 2 Nicotinamideadeninedinucleotide + Reduced-ferredoxin  (cytoplasm)
   Genes: Moth_1191 and Moth_1192 and Moth_1193 and Moth_1194 and Moth_1195 and Moth_1196

2. 5-methyltetrahydrofolate corrinoid iron-sulfur protein methyltransferase
   5-Methyltetrahydrofolate + Corrinoid iron-sulfur protein <=> 5-6-7-8-Tetrahydrofolate + Methylcorrinoid iron-sulfur protein  (cytoplasm)
   Genes: Moth_1197

3. CODH/Acetyl-CoA synthase complex, EC 2.3.1.169
   CoenzymeA + 2 Proton + Carbon-dioxide + Reduced-ferredoxin + Methylcorrinoid iron-sulfur protein <=> Water + Acetyl-coenzyme A + Oxidized-ferredoxin + Corrinoid iron-sulfur protein  (cytoplasm)
   Genes: Moth_1198 and Moth_1201 and Moth_1202 and Moth_1203

4. Carbonmonoxide dehydrogenase (ferredoxin), EC 1.2.7.4
   Water + Carbon-monoxide + Oxidized-ferredoxin <=> 2 Proton + Carbon-dioxide + Reduced-ferredoxin  (cytoplasm)
   Genes: Moth_1972

Subsystem: Wood Ljungadhl Pathway